Cysteine and methionine metabolism - Helicobacter pylori 2018
KEGG pathway hpw00270
Organism: Helicobacter pylori 2018 (Prokaryotes > Bacteria > Campylobacterota > Helicobacter)
The steps and any description are KEGG's general ones. This genome's genes are matched to them by orthology.
Class: Metabolism > Amino acid metabolism

Cysteine biosynthesis, serine => cysteine (module M00021, complete in this genome)
Step 1: L-Serine <=> O-Acetyl-L-serine. L-Serine + Acetyl-CoA <=> O-Acetyl-L-serine + CoA (R00586, EC 2.3.1.30). Catalysed by serine O-acetyltransferase: cysE (hp2018_1171).
Step 2: O-Acetyl-L-serine + Hydrogen sulfide => L-Cysteine. O-Acetyl-L-serine + Hydrogen sulfide <=> L-Cysteine + Acetate (R00897, EC 2.5.1.47). Catalysed by cysteine synthase: hp2018_0116.

Methionine biosynthesis, aspartate => homoserine => methionine (module M00017, partly present)
Step 1: L-Aspartate => 4-Phospho-L-aspartate. ATP + L-Aspartate <=> ADP + 4-Phospho-L-aspartate (R00480, EC 2.7.2.4). Catalysed by aspartate kinase: lysC (hp2018_1188).
Step 2: 4-Phospho-L-aspartate => L-Aspartate 4-semialdehyde. L-Aspartate 4-semialdehyde + Orthophosphate + NADP+ <=> 4-Phospho-L-aspartate + NADPH + H+ (R02291, EC 1.2.1.11). Catalysed by aspartate-semialdehyde dehydrogenase: hp2018_1151.
Step 3: L-Aspartate 4-semialdehyde <=> L-Homoserine. L-Homoserine + NAD+ <=> L-Aspartate 4-semialdehyde + NADH + H+ (R01773, EC 1.1.1.3). Catalysed by homoserine dehydrogenase: metL (hp2018_0806). Alternatively: L-Homoserine + NADP+ <=> L-Aspartate 4-semialdehyde + NADPH + H+ (R01775, EC 1.1.1.3). Catalysed by homoserine dehydrogenase: metL.
Step 4: L-Homoserine <=> O-Succinyl-L-homoserine. Reaction R01777. No gene is listed for this step.
Step 5: O-Succinyl-L-homoserine => L-Cystathionine. Reaction R03260. No gene is listed for this step.
Step 6: From the product of step 3: L-Homoserine => O-Phospho-L-homoserine. ATP + L-Homoserine <=> ADP + O-Phospho-L-homoserine (R01771, EC 2.7.1.39). Catalysed by homoserine kinase: thrB (hp2018_0404).
Step 7: O-Phospho-L-homoserine => L-Cystathionine. Reaction R13363. No gene is listed for this step.
Step 8: L-Cystathionine => L-Homocysteine. L-Cystathionine + H2O <=> L-Homocysteine + Ammonia + Pyruvate (R01286, EC 4.4.1.13). Catalysed by cysteine-S-conjugate beta-lyase: hp2018_0115.
Step 9: L-Homocysteine => L-Methionine. Reaction R00946 or R04405. No gene is listed for this step.

Methionine degradation (module M00035, partly present)
Step 1: L-Methionine => S-Adenosyl-L-methionine. Orthophosphate + Diphosphate + S-Adenosyl-L-methionine <=> ATP + L-Methionine + H2O (R00177, EC 2.5.1.6). Catalysed by S-adenosylmethionine synthetase: metK (hp2018_0204).
Step 2: S-Adenosyl-L-methionine => S-Adenosyl-L-homocysteine. S-Adenosyl-L-methionine + DNA cytosine <=> S-Adenosyl-L-homocysteine + 5-Methylcytosine in DNA (R04858, EC 2.1.1.37). Catalysed by DNA (cytosine-5)-methyltransferase 1: hp2018_1078, hp2018_04651, hp2018_0058, hp2018_04652.
Step 3: S-Adenosyl-L-homocysteine => L-Homocysteine. Reaction R00192. No gene is listed for this step.
Step 4: L-Serine + L-Homocysteine => L-Cystathionine. Reaction R01290. No gene is listed for this step.

Further reactions
- S-Adenosylmethioninamine => 5'-Methylthioadenosine. S-Adenosylmethioninamine + Putrescine <=> 5'-Methylthioadenosine + Spermidine (R01920, EC 2.5.1.16). Catalysed by spermidine synthase: speE (hp2018_0816).
- 5'-Methylthioadenosine => 5-Methylthio-D-ribose. 5'-Methylthioadenosine + H2O <=> Adenine + 5-Methylthio-D-ribose (R01401, EC 3.2.2.9). Catalysed by adenosylhomocysteine/aminodeoxyfutalosine nucleosidase: hp2018_0098.
- S-Adenosyl-L-homocysteine => S-Ribosyl-L-homocysteine. S-Adenosyl-L-homocysteine + H2O <=> S-Ribosyl-L-homocysteine + Adenine (R00194, EC 3.2.2.9). Catalysed by adenosylhomocysteine/aminodeoxyfutalosine nucleosidase: hp2018_0098.
- S-Ribosyl-L-homocysteine => L-Homocysteine. S-Ribosyl-L-homocysteine <=> (S)-4,5-Dihydroxypentane-2,3-dione + L-Homocysteine (R01291, EC 4.4.1.21). Catalysed by S-ribosylhomocysteine lyase: luxS (hp2018_0114).
- 2-Oxobutanoate <=> (S)-2-Aminobutanoate. (S)-2-Aminobutanoate + 2-Oxoglutarate <=> 2-Oxobutanoate + L-Glutamate (R10991, EC 2.6.1.42). Catalysed by branched-chain amino acid aminotransferase: ilvE (hp2018_1404).
- L-Cysteine <=> Pyruvate. L-Cysteine + H2O <=> Hydrogen sulfide + Pyruvate + Ammonia (R00782, EC 4.4.1.13). Catalysed by cysteine-S-conjugate beta-lyase: hp2018_0115.
- 3-Sulfino-L-alanine => 3-Sulfinylpyruvate. 3-Sulfino-L-alanine + 2-Oxoglutarate <=> 3-Sulfinylpyruvate + L-Glutamate (R02619, EC 2.6.1.1). Catalysed by aspartate aminotransferase: hp2018_0661.
- L-Cysteine <=> Mercaptopyruvate. L-Cysteine + 2-Oxoglutarate <=> Mercaptopyruvate + Glutamate (R00896, EC 2.6.1.1). Catalysed by aspartate aminotransferase: hp2018_0661.
- L-Cysteate <=> 3-Sulfopyruvate. L-Cysteate + 2-Oxoglutarate <=> 3-Sulfopyruvate + L-Glutamate (R02433, EC 2.6.1.1). Catalysed by aspartate aminotransferase: hp2018_0661.
- L-Cystine => Thiocysteine. L-Cystine + H2O <=> Pyruvate + Ammonia + Thiocysteine (R02408, EC 4.4.1.13). Catalysed by cysteine-S-conjugate beta-lyase: hp2018_0115.
- L-Serine => Dehydroalanine. L-Serine <=> Dehydroalanine + H2O (R00590, EC 4.3.1.17). Catalysed by L-serine dehydratase: hp2018_0140.
- 3-Phosphonooxypyruvate <=> 3-Phospho-D-glycerate. 3-Phospho-D-glycerate + NAD+ <=> 3-Phosphonooxypyruvate + NADH + H+ (R01513, EC 1.1.1.95). Catalysed by D-3-phosphoglycerate dehydrogenase / 2-oxoglutarate reductase: serA (hp2018_1013).
- O-Phospho-L-serine => L-Cysteine. O-Phospho-L-serine + Hydrogen sulfide <=> L-Cysteine + Orthophosphate (R07274, EC 2.5.1.47). Catalysed by cysteine synthase: hp2018_0116.

Modules complete in this genome
- Cysteine biosynthesis, serine => cysteine (M00021)
